One subsystem of No description (dengxiao01/model_contorl), a genome-scale metabolic model of Haemophilus influenzae Rd KW20: 12 reactions and 14 genes.
The model file names no subsystems; reactions are grouped by the subsystem or pathway that their identifiers have in BiGG, VMH, KEGG or MetaCyc, so a group may be only a fragment of its pathway.

reaction | equation | compartment | EC | gene rule | PMID
mnxr104378 | H(+) + 3-dehydroshikimate + NADPH <=> NADP(+) + shikimate | generic compartment 1 | 1.1.1.25, 1.1.1.282 | aroE;HI_0655 or sdhL;HI_0607 | -
mnxr104379 | 3-phosphoshikimate + H(+) + ADP <=> ATP + shikimate | generic compartment 1 | 2.7.1.71 | aroK;HI_0207 | -
mnxr145290 | CO2 + (1S,2R)-1-C-(indol-3-yl)glycerol 3-phosphate + H2O <=> 1-(2-carboxyphenylamino)-1-deoxy-D-ribulose 5-phosphate + H(+) | generic compartment 1 | 4.1.1.48 | trpC;HI_1389.1 | -
mnxr146103 | NADH + CO2 + 3-(4-hydroxyphenyl)pyruvate <=> prephenate + NAD(+) | generic compartment 1 | 1.3.1.12 | tyrA;HI_1290 | -
mnxr151441 | CO2 + 3-phenylpyruvate + H2O <=> H(+) + prephenate | generic compartment 1 | 4.2.1.51, 4.2.1.91 | pheA;HI_1145 | -
mnxr153200 | chorismate <=> prephenate | generic compartment 1 | 5.4.99.5 | pheA;HI_1145 or tyrA;HI_1290 | -
mnxr153354 | 7-phospho-2-dehydro-3-deoxy-D-arabino-heptonate <=> 3-dehydroquinate + phosphate | generic compartment 1 | 4.2.3.4 | aroB;HI_0208 | -
mnxr153359 | 3-dehydroshikimate + H2O <=> 3-dehydroquinate | generic compartment 1 | 4.2.1.10 | aroQ;HI_0970 | -
mnxr190678 | 5-phospho-alpha-D-ribose 1-diphosphate + anthranilate <=> diphosphate + N-(5-phospho-beta-D-ribosyl)anthranilate | generic compartment 1 | 2.4.2.18 | trpD;HI_1389 | -
mnxr95843 | anthranilate + H(+) + pyruvate + L-glutamate <=> chorismate + L-glutamine | generic compartment 1 | 4.1.3.27 | trpE;HI_1387 or trpG;HI_1388 or HI_1171 | -
mnxr96709 | 5-O-(1-carboxyvinyl)-3-phosphoshikimate <=> chorismate + phosphate | generic compartment 1 | 4.2.3.5 | aroC;HI_0196 | -
mnxr97218 | 7-phospho-2-dehydro-3-deoxy-D-arabino-heptonate + phosphate <=> D-erythrose 4-phosphate + phosphoenolpyruvate + H2O | generic compartment 1 | 2.5.1.54, 2.5.1.55, 4.1.2.15 | aroG;HI_1547 | -

Subsystem: Tyrosine, Tryptophan, and Phenylalanine Metabolism